Path2Models BMID000000142809: Pyrimidine metabolism
Organism: Actinobacillus suis H91-0380
67 reactions and 44 genes.
The model assigns no subsystems; reactions are grouped by the KEGG pathway of their KEGG reaction, so a group may be only a fragment of its pathway. Arrows are two-way because the pipeline did not curate directions.

reaction | equation | compartment | EC | gene rule | PMID
MNXR56029_i: ATP:UMP phosphotransferase | UDP + ADP <=> ATP + UMP(2-) | intracellular | 2.7.4.14, 2.7.4.22, 2.7.4.25, 2.7.4.4 | ASU2_04240 or ASU2_03375 | -
MNXR56037_i: UMP:diphosphate phospho-alpha-D-ribosyltransferase | uracil + 5-phosphoribosyl diphosphate <=> diphosphate(3-) + UMP(2-) | intracellular | 2.4.2.9 | ASU2_05155 or ASU2_05170 | -
MNXR55810_i: Orotidine-5'-phosphate:diphosphate phospho-alpha-D-ribosyl-transferase | orotate + 5-phosphoribosyl diphosphate <=> diphosphate(3-) + orotidine 5'-phosphate(3-) | intracellular | 2.4.2.10 | ASU2_05435 | -
MNXR3967_i: orotidine-5'-phosphate carboxy-lyase (UMP-forming) | H(+) + orotidine 5'-phosphate(3-) <=> CO(2) + UMP(2-) | intracellular | 4.1.1.23 | ASU2_03400 | -
MNXR5306_i: ATP:uridine 5'-phosphotransferase | H(+) + ADP + UMP(2-) <=> uridine + ATP | intracellular | 2.7.1.48 | ASU2_04840 | -
MNXR59210_i: UTP:uridine 5'-phosphotransferase | 2 H(+) + UDP + UMP(2-) <=> UTP (3-) + uridine | intracellular | 2.7.1.48 | ASU2_04840 | -
MNXR56043_i: GTP:uridine 5'-phosphotransferase | H(+) + uridine + GTP <=> H(+) + GDP(2-) + UMP(2-) | intracellular | 2.7.1.48 | ASU2_04840 | -
MNXR55181_i: GTP:cytidine 5'-phosphotransferase | H(+) + cytidine + GTP <=> H(+) + GDP(2-) + CMP | intracellular | 2.7.1.-, 2.7.1.48 | ASU2_04840 | -
MNXR56044_i: ITP:uridine 5'-phosphotransferase | 2 H(+) + UMP(2-) + IDP <=> uridine + ITP(3-) | intracellular | 2.7.1.48 | ASU2_04840 | -
MNXR59209_i: ITP:cytidine 5'-phosphotransferase | 2 H(+) + CMP + IDP <=> cytidine + ITP(3-) | intracellular | 2.7.1.48 | ASU2_04840 | -
MNXR1376_i: ATP:cytidine 5'-phosphotransferase | H(+) + CMP + ADP <=> ATP + cytidine | intracellular | 2.7.1.-, 2.7.1.48, 2.7.1.76 | ASU2_04840 | -
MNXR59163_i: UTP:cytidine 5'-phosphotransferase | 2 H(+) + UDP + CMP <=> UTP (3-) + cytidine | intracellular | 2.7.1.48 | ASU2_04840 | -
MNXR59265_i: dATP:cytidine 5'-phosphotransferase | H(+) + CMP + dADP <=> dATP + cytidine | intracellular | 2.7.1.48 | ASU2_04840 | -
MNXR59318_i: dGTP:cytidine 5'-phosphotransferase | 2 H(+) + CMP + dGDP <=> cytidine + dGTP(3-) | intracellular | 2.7.1.48 | ASU2_04840 | -
MNXR59319_i: dTTP:cytidine 5'-phosphotransferase | 2 H(+) + dTDP + CMP <=> cytidine + dTTP(3-) | intracellular | 2.7.1.48 | ASU2_04840 | -
MNXR59359_i: dCTP:cytidine 5'-phosphotransferase | 2 H(+) + CMP + dCDP <=> cytidine + dCTP(3-) | intracellular | 2.7.1.48 | ASU2_04840 | -
MNXR59360_i: dUTP:cytidine 5'-phosphotransferase | 2 H(+) + CMP + dUDP <=> cytidine + dUTP(3-) | intracellular | 2.7.1.48 | ASU2_04840 | -
MNXR3877_i: Cytidine-5'-monophosphate phosphohydrolase | H2O + CMP <=> cytidine + phosphate | intracellular | 3.1.3.1, 3.1.3.2, 3.1.3.5 | ASU2_03130 or ASU2_07535 | -
MNXR1374_i: Cytidine aminohydrolase | H(+) + H2O + cytidine <=> NH4(+) + uridine | intracellular | 3.5.4.5 | ASU2_00105 | -
MNXR1476_i: CTP aminohydrolase | H(+) + H2O + CTP(3-) <=> UTP (3-) + NH4(+) | intracellular | 3.5.4.13 | ASU2_04845 | -
MNXR1317_i: UTP:ammonia ligase (ADP-forming) | 2 H(+) + CTP(3-) + ADP + phosphate <=> UTP (3-) + NH4(+) + ATP | intracellular | 6.3.4.2 | ASU2_06445 | -
MNXR1475_i: dCTP aminohydrolase | H(+) + H2O + dCTP(3-) <=> NH4(+) + dUTP(3-) | intracellular | 3.5.4.13, 3.5.4.14 | ASU2_04845 | -
MNXR59355_i: dUTP:uridine 5'-phosphotransferase | 2 H(+) + dUDP + UMP(2-) <=> uridine + dUTP(3-) | intracellular | 2.7.1.48 | ASU2_04840 | -
MNXR4651_i: 2'-Deoxyuridine 5'-triphosphate:oxydized-thioredoxin 2'-oxidoreductase | thioredoxin disulfide + H2O + dUTP(3-) <=> UTP (3-) + thioredoxin | intracellular | 1.17.4.2 | ASU2_06290 | -
MNXR55892_i: 2'-Deoxyuridine 5'-diphosphate:oxidized-thioredoxin 2'-oxidoreductase | thioredoxin + UDP <=> thioredoxin disulfide + H2O + dUDP | intracellular | 1.17.4.1 | ASU2_01700 or ASU2_01705 or ASU2_06375 or ASU2_06380 | -
MNXR55763_i: ATP:dUDP phosphotransferase | H(+) + ATP + dUDP <=> dUTP(3-) + ADP | intracellular | 2.7.4.6 | ASU2_02240 | -
MNXR1816_i: dUTP nucleotidohydrolase | H2O + dUTP(3-) <=> H(+) + diphosphate(3-) + dUMP | intracellular | 3.6.1.19, 3.6.1.23 | ASU2_07365 or ASU2_03025 | -
MNXR56041_i: ATP:dUMP phosphotransferase | dUDP + ADP <=> dUMP + ATP | intracellular | 2.7.4.14, 2.7.4.22, 2.7.4.25, 2.7.4.4, 2.7.4.9, 2.7.4.- | ASU2_08280 | -
MNXR1812_i: ATP:deoxyuridine 5'-phosphotransferase | H(+) + dUMP + ADP <=> ATP + 2'-deoxyuridine | intracellular | 2.7.1.21, 2.7.1.76 | ASU2_03945 | -
MNXR1478_i: Deoxycytidine aminohydrolase | H(+) + H2O + 2'-deoxycytidine <=> NH4(+) + 2'-deoxyuridine | intracellular | 3.5.4.14, 3.5.4.5 | ASU2_00105 | -
MNXR1813_i: deoxyuridine:orthophosphate 2-deoxy-D-ribosyltransferase | 2'-deoxyuridine + phosphate <=> uracil + 2-deoxy-alpha-D-ribose 1-phosphate(2-) | intracellular | 2.4.2.1, 2.4.2.2, 2.4.2.23, 2.4.2.4 | ASU2_01245 | -
MNXR4548_i: Uridine:phosphate alpha-D-ribosyltransferase | uridine + phosphate <=> uracil + alpha-D-ribose 1-phosphate(2-) | intracellular | 2.4.2.2, 2.4.2.3 | ASU2_08155 | -
MNXR5095_i: 5,10-Methylenetetrahydrofolate:dUMP C-methyltransferase | (6R)-5,10-methylenetetrahydrofolate + dUMP <=> dTMP + dihydrofolate(2-) | intracellular | 2.1.1.45 | ASU2_06550 | -
MNXR55303_i: ATP:dTMP phosphotransferase | dTDP + ADP <=> dTMP + ATP | intracellular | 2.7.4.12, 2.7.4.9 | ASU2_08280 | -
MNXR3878_i: Thymidylate 5'-phosphohydrolase | H2O + dTMP <=> thymidine + phosphate | intracellular | 3.1.3.35, 3.1.3.5 | ASU2_03130 or ASU2_07535 | -
MNXR5091_i: ATP:thymidine 5'-phosphotransferase | H(+) + dTMP + ADP <=> ATP + thymidine | intracellular | 2.7.1.21 | ASU2_03945 | -
MNXR59158_i: UTP:RNA uridylyltransferase | diphosphate(3-) + A 3'-phosphopolynucleotide <=> UTP (3-) + A 3'-phosphopolynucleotide | intracellular | 2.7.7.48, 2.7.7.52, 2.7.7.6 | ASU2_08235 or ASU2_08450 or ASU2_09775 or ASU2_09780 | -
MNXR59153_i: polyribonucleotide:phosphate uridylyltransferase | UDP + A 3'-phosphopolynucleotide <=> A 3'-phosphopolynucleotide + phosphate | intracellular | 2.7.7.8 | ASU2_04200 | -
MNXR59157_i: CTP:RNA cytidylyltransferase (DNA-directed) | A 3'-phosphopolynucleotide + CTP(3-) <=> diphosphate(3-) + A 3'-phosphopolynucleotide | intracellular | 2.7.7.48, 2.7.7.6 | ASU2_08235 or ASU2_08450 or ASU2_09775 or ASU2_09780 | -
MNXR59155_i: polyribonucleotide:phosphate cytidylyltransferase | CDP + A 3'-phosphopolynucleotide <=> A 3'-phosphopolynucleotide + phosphate | intracellular | 2.7.7.8 | ASU2_04200 | -
MNXR14584_i: Deoxycytidine triphosphate:DNA deoxynucleotidyltransferase (DNA-directed) | diphosphate(3-) + DNA <=> dCTP(3-) + DNA | intracellular | 2.7.7.7 | ASU2_00010 or ASU2_00355 or ASU2_01365 or ASU2_04500 or ASU2_05015 or ASU2_05870 or ASU2_08285 or ASU2_10495 or ASU2_11130 | -
MNXR59354_i: dCTP:uridine 5'-phosphotransferase | 2 H(+) + dCDP + UMP(2-) <=> uridine + dCTP(3-) | intracellular | 2.7.1.48 | ASU2_04840 | -
MNXR4649_i: 2'-Deoxyuridine 5'-triphosphate:oxydized-thioredoxin 2'-oxidoreductase | thioredoxin + CTP(3-) <=> thioredoxin disulfide + H2O + dCTP(3-) | intracellular | 1.17.4.2 | ASU2_06290 | -
MNXR55764_i: ATP:dCDP phosphotransferase | H(+) + ATP + dCDP <=> dCTP(3-) + ADP | intracellular | 2.7.4.6 | ASU2_02240 | -
MNXR5117_i: NADPH:oxidized-thioredoxin oxidoreductase | H(+) + thioredoxin disulfide + NADPH <=> thioredoxin + NADP(+) | intracellular | 1.6.4.5, 1.8.1.9 | ASU2_06760 | -
MNXR55890_i: 2'-Deoxycytidine diphosphate:oxidized-thioredoxin 2'-oxidoreductase | thioredoxin + CDP <=> thioredoxin disulfide + H2O + dCDP | intracellular | 1.17.4.1 | ASU2_01700 or ASU2_01705 or ASU2_06375 or ASU2_06380 | -
MNXR55188_i: ATP:dCMP phosphotransferase | dCDP + ADP <=> dCMP(2-) + ATP | intracellular | 2.7.4.14, 2.7.4.25, 2.7.4.- | ASU2_03375 | -
MNXR3876_i: 2'-Deoxycytidine 5'-monophosphate phosphohydrolase | H2O + dCMP(2-) <=> 2'-deoxycytidine + phosphate | intracellular | 3.1.3.-, 3.1.3.5 | ASU2_03130 or ASU2_07535 | -
MNXR55753_i: dCDP nucleotidohydrolase | H2O + dCDP <=> H(+) + dCMP(2-) + phosphate | intracellular | 3.6.1.12, 3.6.1.15, 3.6.1.19, 3.6.1.6, 3.6.1.9 | ASU2_03375 | -
MNXR59266_i: dATP:uridine 5'-phosphotransferase | H(+) + dADP + UMP(2-) <=> dATP + uridine | intracellular | 2.7.1.48 | ASU2_04840 | -
MNXR59295_i: dGTP:uridine 5'-phosphotransferase | 2 H(+) + dGDP + UMP(2-) <=> uridine + dGTP(3-) | intracellular | 2.7.1.48 | ASU2_04840 | -
MNXR59320_i: dTTP:uridine 5'-phosphotransferase | 2 H(+) + dTDP + UMP(2-) <=> uridine + dTTP(3-) | intracellular | 2.7.1.48 | ASU2_04840 | -
MNXR14585_i: deoxythymidine triphosphate:DNA deoxynucleotidyltransferase (DNA-directed) | diphosphate(3-) + DNA <=> dTTP(3-) + DNA | intracellular | 2.7.7.7 | ASU2_00010 or ASU2_00355 or ASU2_01365 or ASU2_04500 or ASU2_05015 or ASU2_05870 or ASU2_08285 or ASU2_10495 or ASU2_11130 | -
MNXR55761_i: ATP:dTDP phosphotransferase | H(+) + dTDP + ATP <=> dTTP(3-) + ADP | intracellular | 2.7.4.6 | ASU2_02240 | -
MNXR3875_i: Uridine 5'-monophosphate phosphohydrolase | H2O + UMP(2-) <=> uridine + phosphate | intracellular | 3.1.3.1, 3.1.3.2, 3.1.3.25, 3.1.3.31, 3.1.3.5, 3.1.4.16 | ASU2_03130 or ASU2_07535 | -
MNXR3903_i: Uridine triphosphate pyrophosphohydrolase | H(+) + diphosphate(3-) + UMP(2-) <=> UTP (3-) + H2O | intracellular | 3.1.3.31, 3.1.4.1, 3.6.1.19, 3.6.1.23, 3.6.1.8, 3.6.1.9 | ASU2_03915 or ASU2_03025 | -
MNXR55759_i: ATP:UDP phosphotransferase | H(+) + UDP + ATP <=> UTP (3-) + ADP | intracellular | 2.7.4.6 | ASU2_02240 | -
MNXR32700_i: UTP:L-glutamine amido-ligase (ADP-forming) | 2 H(+) + CTP(3-) + ADP + L-glutamate + phosphate <=> UTP (3-) + H2O + ATP + L-glutamine zwitterion | intracellular | 6.3.4.2 | ASU2_06445 | -
MNXR3899_i: CTP diphosphohydrolase (diphosphate-forming) | H2O + CTP(3-) <=> H(+) + diphosphate(3-) + CMP | intracellular | 3.6.1.-, 3.6.1.19, 3.6.1.8 | ASU2_03915 | -
MNXR39729_i: UDP-glucose glucophosphohydrolase | H2O + UDP-D-glucose(2-) <=> 2 H(+) + UMP(2-) + alpha-D-glucose 1-phosphate(2-) | intracellular | 3.6.1.45, 3.6.1.8, 3.6.1.9 | ASU2_03915 | -
MNXR9364_i: (S)-dihydroorotate:fumarate oxidoreductase | orotate + succinate(2-) <=> (S)-dihydroorotate + fumarate(2-) | intracellular | 1.3.98.1 | ASU2_03100 | -
MNXR59294_i: (S)-dihydroorotate:quinone oxidoreductase | orotate + a quinol <=> a quinone + (S)-dihydroorotate | intracellular | 1.3.5.2 | ASU2_03100 | -
MNXR5700_i: (S)-dihydroorotate:NAD+ oxidoreductase | H(+) + NADH(2-) + orotate <=> (S)-dihydroorotate + NAD(+) | intracellular | 1.3.1.14, 1.3.3.2, 1.3.99.11 | ASU2_03100 | -
MNXR55760_i: ATP:CDP phosphotransferase | H(+) + CDP + ATP <=> CTP(3-) + ADP | intracellular | 2.7.4.3, 2.7.4.6 | ASU2_02240 | -
MNXR55182_i: ATP:CMP phosphotransferase | CDP + ADP <=> ATP + CMP | intracellular | 2.7.4.14, 2.7.4.25, 2.7.4.3 | ASU2_03375 | -
MNXR34_i: 2',3'-Cyclic UMP 3'-nucleotidohydrolase | H2O + 2',3'-cyclic UMP <=> H(+) + 3'-UMP | intracellular | 3.1.4.16 | ASU2_03820 or ASU2_09800 | -
MNXR35_i: 2',3'-Cyclic CMP 3'-nucleotidohydrolase | H2O + 2',3'-cyclic CMP <=> H(+) + 3'-CMP | intracellular | 3.1.4.16 | ASU2_03820 or ASU2_09800 | -

Genes: ASU2_01700, ASU2_01705, ASU2_06375, ASU2_06380, ASU2_04240, ASU2_03375, ASU2_03100, ASU2_05435, ASU2_04200, ASU2_08235, ASU2_08450, ASU2_09775, ASU2_09780, ASU2_02240, ASU2_04845, ASU2_06445, ASU2_05155, ASU2_05170, ASU2_04840, ASU2_03130, ASU2_07535, ASU2_08155, ASU2_00105, ASU2_06760, ASU2_06290, ASU2_00010, ASU2_00355, ASU2_01365, ASU2_04500, ASU2_05015, ASU2_05870, ASU2_08285, ASU2_10495, ASU2_11130, ASU2_07365, ASU2_03025, ASU2_08280, ASU2_03945, ASU2_01245, ASU2_06550, ASU2_03400, ASU2_03915, ASU2_03820, ASU2_09800